One subsystem of Model Exported from COBRA Toolbox (hongzhonglu/yeast_GEM_multi_omics_analysis), a genome-scale metabolic model of Saccharomyces cerevisiae S288C: 110 reactions and 24 genes.

- 3-hexaprenyl-4,5-dihydroxybenzoic acid (s_0212) <-> 3-hexaprenyl-4,5-dihydroxybenzoic acid (s_0213) in the cytoplasm. 3-hexaprenyl-4,5-dihydroxybenzoate transport, no gene assigned.
- ADP (s_0394) + ATP (s_0437) <-> ADP (s_0397) + ATP (s_0434) in the cytoplasm. ADP/ATP transporter, encoded by PET9 or AAC3 or AAC1.
- (R)-carnitine (s_0023) + O-acetylcarnitine (s_1235) -> (R)-carnitine (s_0021) + O-acetylcarnitine (s_1236) in the cytoplasm. carnithine-acetylcarnithine carrier, encoded by CRC1.
- coenzyme A (s_0529) -> coenzyme A (s_0532) in the cytoplasm. coenzyme A transport, encoded by LEU5.
- CMP (s_0528) + CTP (s_0539) + H+ (s_0794) -> CMP (s_0526) + CTP (s_0541) + H+ (s_0799) in the cytoplasm. CTP transport, encoded by RIM2.
- CMP (s_0528) + CTP (s_0539) + 2 H+ (s_0794) -> CMP (s_0526) + CTP (s_0541) + 2 H+ (s_0799) in the cytoplasm. CTP/CMP antiport, encoded by RIM2.
- (R)-lactate (s_0025) + H+ (s_0794) -> (R)-lactate (s_0027) + H+ (s_0799) in the cytoplasm. D-lactate transport, no gene assigned.
- (R)-lactate (s_0025) + pyruvate (s_1401) <-> (R)-lactate (s_0027) + pyruvate (s_1399) in the cytoplasm. D-lactate/pyruvate antiport, no gene assigned.
- iron(2+) (s_0924) -> iron(2+) (s_0926) in the cytoplasm. iron (II) transport, encoded by MRS3 or MRS4.
- isopentenyl diphosphate (s_0943) <-> isopentenyl diphosphate (s_0945) in the cytoplasm. isopentenyl diphosphate transport, no gene assigned.
- L-glutamate (s_0991) -> L-glutamate (s_0993) in the cytoplasm. L-glutamate transport, encoded by AGC1.
- NAD (s_1198) -> NAD (s_1200) in the cytoplasm. NAD transport, encoded by YEA6 or YIA6.
- H+ (s_0794) + ornithine (s_1268) -> H+ (s_0799) + ornithine (s_1266) in the cytoplasm. ornithine transport, encoded by ORT1.
- pentaprenyl diphosphate (s_1311) <-> pentaprenyl diphosphate (s_1313) in the cytoplasm. pentaprenyl diphosphate transport, no gene assigned.
- H+ (s_0794) + phosphate (s_1322) -> H+ (s_0799) + phosphate (s_1326) in the cytoplasm. phosphate transport, encoded by PIC2 or MIR1.
- fumarate (s_0727) + succinate (s_1458) -> fumarate (s_0725) + succinate (s_1460) in the cytoplasm. succinate-fumarate transport, encoded by SFC1.
- FMN (s_0716) + H+ (s_0794) + UMP (s_1547) + UTP (s_1559) -> FMN (s_0714) + H+ (s_0799) + UMP (s_1545) + UTP (s_1560) in the cytoplasm. UTP transport, encoded by RIM2.
- 2 H+ (s_0794) + UMP (s_1547) + UTP (s_1559) -> 2 H+ (s_0799) + UMP (s_1545) + UTP (s_1560) in the cytoplasm. UTP/UMP antiport, encoded by RIM2.
- 7-phospho-2-dehydro-3-deoxy-D-arabino-heptonic acid (s_0349) <-> 7-phospho-2-dehydro-3-deoxy-D-arabino-heptonic acid (s_0350) in the cytoplasm. 2-dehydro-3-deoxy-D-arabino-heptonate7-phohsphate transport, no gene assigned.
- 2-dehydropantoate (s_0149) <-> 2-dehydropantoate (s_0150) in the cytoplasm. 2-dehydropantoate transport, no gene assigned.
- 2-isopropylmalate (s_0162) <-> 2-isopropylmalate (s_0164) in the cytoplasm. 2-isopropylmalate transport, encoded by OAC1.
- 2-methylbutanol (s_0169) <-> 2-methylbutanol (s_0171) in the cytoplasm. 2-methyl-1-butanol transport, no gene assigned.
- 2-methylbutanal (s_0166) <-> 2-methylbutanal (s_0168) in the cytoplasm. 2-methylbutanal transport, no gene assigned.
- isobutyraldehyde (s_0937) <-> isobutyraldehyde (s_0939) in the cytoplasm. 2-methylpropanal transport, no gene assigned.
- 2-oxobutanoate (s_0178) <-> 2-oxobutanoate (s_0179) in the cytoplasm. 2-oxobutanoate transporter, encoded by AQR1 or JEN1.
- 2-phenylethanol (s_0187) <-> 2-phenylethanol (s_0185) in the cytoplasm. 2-phenylethanol transport, no gene assigned.
- (2S)-2-isopropyl-3-oxosuccinate (s_0010) <-> (2S)-2-isopropyl-3-oxosuccinate (s_0011) in the cytoplasm. 3-carboxy-4-methyl-2-oxopentanoate transport, no gene assigned.
- (S)-3-methyl-2-oxopentanoate (s_0056) <-> (S)-3-methyl-2-oxopentanoate (s_0060) in the cytoplasm. 3-methyl-2-oxopentanoate transport, no gene assigned.
- 3-methylbutanal (s_0234) <-> 3-methylbutanal (s_0236) in the cytoplasm. 3-methylbutanal transport, no gene assigned. MetaNetX ID curated (PR #220)
- 3-hexaprenyl-4-hydroxybenzoic acid (s_0215) <-> 3-hexaprenyl-4-hydroxybenzoic acid (s_0216) in the cytoplasm. 3-octaprenyl-4-hydroxybenzoate transport, no gene assigned.
- 4-aminobenzoate (s_0271) <-> 4-aminobenzoate (s_0273) in the cytoplasm. 4-aminobenzoate transport, no gene assigned.
- 4-aminobutanal (s_0274) <-> 4-aminobutanal (s_0275) in the cytoplasm. 4-aminobutanal transport, no gene assigned.
- gamma-aminobutyrate (s_0734) <-> gamma-aminobutyrate (s_0738) in the cytoplasm. 4-aminobutyrate transport, no gene assigned.
- 4-hydroxy-2-oxoglutarate (s_0282) <-> 4-hydroxy-2-oxoglutarate (s_0283) in the cytoplasm. 4-hydroxy-2-oxoglutarate transport, no gene assigned.
- 4-hydroxybenzoate (s_0286) <-> 4-hydroxybenzoate (s_0287) in the cytoplasm. 4-hydroxybenzoate transport, no gene assigned.
- 5-aminolevulinate (s_0315) <-> 5-aminolevulinate (s_0317) in the cytoplasm. 5-aminolevulinate transport, no gene assigned.
- acetaldehyde (s_0361) <-> acetaldehyde (s_0359) in the cytoplasm. acetaldehyde transport, no gene assigned.
- adenine (s_0383) <-> adenine (s_0385) in the cytoplasm. adenine transport, no gene assigned.
- L-asparagine (s_0969) -> L-asparagine (s_0971) in the cytoplasm. asparagine transport, encoded by GNP1.
- carbon dioxide (s_0456) <-> carbon dioxide (s_0460) in the cytoplasm. CO2 transport, no gene assigned.
- D-erythrose 4-phosphate (s_0551) <-> D-erythrose 4-phosphate (s_0552) in the cytoplasm. D-erythrose 4-phosphate transport, no gene assigned.
- 7,8-dihydroneopterin (s_0343) <-> 7,8-dihydroneopterin (s_0344) in the cytoplasm. dhnpt transport, no gene assigned.
- dihydrofolic acid (s_0625) <-> dihydrofolic acid (s_0626) in the cytoplasm. dihydrofolate transport, no gene assigned.
- 7,8-dihydropteroate (s_0347) <-> 7,8-dihydropteroate (s_0348) in the cytoplasm. dihydropteroate transport, no gene assigned. MetaNetX ID curated (PR #220)
- dihydroxyacetone phosphate (s_0632) <-> dihydroxyacetone phosphate (s_0629) in the cytoplasm. dihydroxyacetone phosphate transport, no gene assigned.
- ethanol (s_0680) <-> ethanol (s_0682) in the cytoplasm. ethanol transport, mitochondrial, no gene assigned.
- farnesyl diphosphate (s_0190) <-> farnesyl diphosphate (s_0191) in the cytoplasm. farnesyl diphosphate transport, no gene assigned.
- formate (s_0724) -> formate (s_0722) in the cytoplasm. formate transport, no gene assigned.
- glycerol 3-phosphate (s_0767) <-> glycerol 3-phosphate (s_0770) in the cytoplasm. glycerol-3-phosphate shuttle, no gene assigned.
- L-glycine (s_1003) <-> L-glycine (s_1005) in the cytoplasm. glycine transport, encoded by YMC1.
- glycolaldehyde (s_0775) <-> glycolaldehyde (s_0777) in the cytoplasm. glycoaldehyde transport, no gene assigned.
- guanine (s_0787) <-> guanine (s_0789) in the cytoplasm. guanine transport, no gene assigned.
- guanosine (s_0790) -> guanosine (s_0792) in the cytoplasm. guanosine transport, no gene assigned.
- 3-hydroxy-3-methylglutaryl-CoA (s_0218) <-> 3-hydroxy-3-methylglutaryl-CoA (s_0221) in the cytoplasm. hydroxymethylglutaryl-CoA transport, no gene assigned.
- indol-3-ylacetaldehyde (s_0850) <-> indol-3-ylacetaldehyde (s_0852) in the cytoplasm. indole-3-acetaldehyde transport, no gene assigned.
- indole-3-acetate (s_0853) <-> indole-3-acetate (s_0854) in the cytoplasm. indole-3-acetate transport, no gene assigned.
- isoamylol (s_0929) <-> isoamylol (s_0931) in the cytoplasm. isoamyl alcohol transport, no gene assigned.
- isobutanol (s_0932) <-> isobutanol (s_0934) in the cytoplasm. isobutyl alcohol transport, no gene assigned.
- L-alanine (s_0957) -> L-alanine (s_0955) in the cytoplasm. L-alanine transport, no gene assigned.
- (R)-carnitine (s_0023) -> (R)-carnitine (s_0021) in the cytoplasm. L-carnitine transport, encoded by CRC1.
- erythro-4-hydroxy-L-glutamic acid (s_0677) <-> erythro-4-hydroxy-L-glutamic acid (s_0678) in the cytoplasm. L-erythro-4-hydroxyglutamate transport, no gene assigned.
- L-isoleucine (s_1018) -> L-isoleucine (s_1016) in the cytoplasm. L-isoleucine transport, no gene assigned.
- L-proline (s_1035) <-> L-proline (s_1037) in the cytoplasm. L-proline transport, no gene assigned.
- L-methionine (s_1031) -> L-methionine (s_1029) in the cytoplasm. methionine transport, encoded by GNP1.
- ammonium (s_0419) <-> ammonium (s_0421) in the cytoplasm. NH3 transport, no gene assigned.
- O-acetylcarnitine (s_1235) -> O-acetylcarnitine (s_1236) in the cytoplasm. O-acetylcarnintine transport into mitochondria, encoded by CRC1.
- oxygen (s_1275) <-> oxygen (s_1278) in the cytoplasm. O2 transport, no gene assigned.
- pantetheine 4'-phosphate (s_1307) <-> pantetheine 4'-phosphate (s_1308) in the cytoplasm. panthetheine 4'-phosphate transport, no gene assigned.
- phenylacetaldehyde (s_1318) <-> phenylacetaldehyde (s_1320) in the cytoplasm. phenylacetaldehyde transport, no gene assigned.
- L-phenylalanine (s_1032) -> L-phenylalanine (s_1034) in the cytoplasm. phenylalanine transport, no gene assigned.
- protoporphyrinogen (s_1384) <-> protoporphyrinogen (s_1385) in the cytoplasm. protoporphyrinogen IX transport, no gene assigned.
- PRPP (s_1386) <-> PRPP (s_1387) in the cytoplasm. PRPP transport, no gene assigned.
- diphosphate (s_0633) <-> diphosphate (s_0636) in the cytoplasm. pyrophosphate transport, no gene assigned.
- quinolinate (s_1403) <-> quinolinate (s_1404) in the cytoplasm. quinolinate transport, no gene assigned.
- riboflavin (s_1405) -> riboflavin (s_1407) in the cytoplasm. riboflavin transport, no gene assigned.
- S-adenosyl-L-homocysteine (s_1413) <-> S-adenosyl-L-homocysteine (s_1415) in the cytoplasm. S-adenosyl-L-homocysteine transport, no gene assigned.
- L-serine (s_1039) <-> L-serine (s_1042) in the cytoplasm. serine transport, encoded by GNP1.
- L-threonine (s_1045) -> L-threonine (s_1047) in the cytoplasm. threonine transport, encoded by GNP1.
- L-tryptophan (s_1048) -> L-tryptophan (s_1050) in the cytoplasm. tryptophan transport, no gene assigned.
- tryptophol (s_1529) <-> tryptophol (s_1531) in the cytoplasm. tryptophol transport, no gene assigned.
- L-tyrosine (s_1051) -> L-tyrosine (s_1053) in the cytoplasm. tyrosine transport, no gene assigned.
- L-valine (s_1056) <-> L-valine (s_1058) in the cytoplasm. valine transport, no gene assigned.
- H2O (s_0803) <-> H2O (s_0807) in the cytoplasm. water diffusion, no gene assigned.
- H+ (s_0794) -> H+ (s_0799) in the cytoplasm. proton leak, no gene assigned.
- heme a (s_0811) <-> heme a (s_3714) in the cytoplasm. heme a transport, no gene assigned.
- N-acetyl-L-glutamate (s_4173) <-> N-acetyl-L-glutamate (s_1192) in the cytoplasm. N-acetyl-L-glutamate transport, no gene assigned. added after the Biolog update (PR #149); N-acetyl-L-glutamate_N Source
- H+ (s_0794) + nicotinate (s_1219) <-> H+ (s_0799) + nicotinate (s_1221) in the cytoplasm. nicotinate transport, no gene assigned.
- ATP + H2O + propionyl-CoA -> ADP + H+ + phosphate + propionyl-CoA in the cytoplasm. propionyl-CoA transport, no gene assigned. added after Gapfilling (PR #185); unknown transporter
- oleate (s_1260) <-> oleate (s_3677) in the cytoplasm. oleate transport, no gene assigned.
- L-glutamine (s_0999) <-> L-glutamine (s_3755) in the cytoplasm. L-glutamine transport, no gene assigned.
- O-acetyl-L-serine (s_1234) <-> O-acetyl-L-serine (s_3905) in the cytoplasm. O-acetyl-L-serine transport, no gene assigned.
- hydrogen sulfide (s_0841) <-> hydrogen sulfide (s_3906) in the cytoplasm. hydrogen sulfide transport, no gene assigned.
- H+ (s_0794) + L-cysteinylglycine (s_0983) <-> H+ (s_0799) + L-cysteinylglycine (s_3925) in the cytoplasm. L-cysteinylglycine transport, no gene assigned.
- thiosulfate (s_4113) <-> thiosulfate (s_4010) in the cytoplasm. thiosulfate transport, no gene assigned.
- sulphite (s_1469) <-> sulphite (s_4011) in the cytoplasm. sulphite transport, no gene assigned.
- ethyl hexanoate (s_4212) <-> ethyl hexanoate (s_4221) in the cytoplasm. ethyl hexanoate transport, mitochondrial, no gene assigned. added for FA ester pathways (PR #190)
- ethyl octanoate (s_4214) <-> ethyl octanoate (s_4222) in the cytoplasm. ethyl octanoate transport, mitochondrial, no gene assigned. added for FA ester pathways (PR #190)
- ethyl butanoate (s_4216) <-> ethyl butanoate (s_4223) in the cytoplasm. ethyl butanoate transport, mitochondrial, no gene assigned. added for FA ester pathways (PR #190)
- hexyl acetate (s_4218) -> hexyl acetate (s_4224) in the cytoplasm. hexyl acetate transport, mitochondrial, no gene assigned. added for FA ester pathways (PR #190)
- ethyl decanoate (s_4220) -> ethyl decanoate (s_4225) in the cytoplasm. ethyl decanoate transport, mitochondrial, no gene assigned. added for FA ester pathways (PR #190)
- ethyl acetate (s_4231) -> ethyl acetate (s_0685) in the cytoplasm. ethyl acetate transport, mitochondrial, no gene assigned. added for FA ester pathways (PR #190)
- propanol (s_4235) <-> propanol (s_4233) in the cytoplasm. 1-propyl alcohol transport, mitochondrial, no gene assigned. added for FA ester pathways (PR #190)
- methionol (s_4241) <-> methionol (s_4239) in the cytoplasm. methionol transport, mitochondrial, no gene assigned. added for FA ester pathways (PR #190)
- tyrosol (s_4247) <-> tyrosol (s_4245) in the cytoplasm. tyrosol transport, mitochondrial, no gene assigned. added for FA ester pathways (PR #190)
- ethyl propionate (s_4253) <-> ethyl propionate (s_4261) in the cytoplasm. ethyl propionate transport, mitochondrial, no gene assigned. added for FA ester pathways (PR #190)
- H+ (s_0794) + polyphosphate (s_4018) <-> H+ (s_0799) + polyphosphate (s_4291) in the cytoplasm. polyphosphate transport, c-m, no gene assigned. Volatile esters and polyphosphate curation (PR #337)
- 2-oxoadipic acid (s_0177) + 2-oxoglutarate (s_0180) <-> 2-oxoadipic acid (s_0176) + 2-oxoglutarate (s_0182) in the cytoplasm. 2-oxoadipate and 2-oxoglutarate transport, encoded by ODC2 or ODC1.
- 2-oxoglutarate (s_0180) + citrate (s_0524) <-> 2-oxoglutarate (s_0182) + citrate (s_0522) in the cytoplasm. AKG transporter, mitochonrial, encoded by YHM2.
- (S)-malate (s_0066) + 2-oxoglutarate (s_0182) -> (S)-malate (s_0068) + 2-oxoglutarate (s_0180) in the cytoplasm. oxoglutarate/malate exchange, encoded by ODC2 or ODC1.
- citrate (s_0522) + phosphoenolpyruvate (s_1361) <-> citrate (s_0524) + phosphoenolpyruvate (s_1360) in the cytoplasm. citrate transport, encoded by CTP1.

Subsystem: Transport [c, m]